Arnold2014_fum2_Cold_Loopless_100140 (HAHerrmann/FluxSamplingCol0Fum2): leucine synthesis
Organism: Arabidopsis thaliana
6 reactions and 14 genes.

1. 2-IPM synthase (2IPMS_h), EC 2.3.3.13
   3-Methyl-2-oxobutanoate + Acetyl-Coenzyme A + H2O, water => CoA + H+, proton + 2-Isopropylmalate  (chloroplast)
   Genes: 2*(MAML-4) or 4*(IMS1) Closed in the default model.

2. 3-IPM dehydratase (3IPMDA1_h), EC 4.2.1.33
   2-Isopropylmalate => H2O, water + 2-Isopropylmaleate  (chloroplast)
   Genes: (AT2G43090 or IPMI2 or IPMI1) and IIL1 Closed in the default model.

3. 3-IPM dehydratase (3IPMDA2_h), EC 4.2.1.33
   H2O, water + 2-Isopropylmaleate => 3-Isopropylmalate  (chloroplast)
   Genes: (AT2G43090 or IPMI2 or IPMI1) and IIL1 Closed in the default model.

4. 3-IPM dehydrogenase (3IPMDH_h), EC 1.1.1.85
   NAD+ + 3-Isopropylmalate => NADH + H+, proton + 2-Isopropyl-3-oxosuccinate  (chloroplast)
   Genes: IMD2 or IMD1 or IMD3 Closed in the default model.

5. spontaneous (IPODC_h)
   H+, proton + 2-Isopropyl-3-oxosuccinate => CO2, carbon dioxide + 4-Methyl-2-oxopentanoate  (chloroplast) Closed in the default model.

6. B.-chain-aa transaminase (BAATA2_h), EC 2.6.1.42
   4-Methyl-2-oxopentanoate + Glutamate => alpha-Ketoglutarate, 2-Oxoglutarate + Leucine  (chloroplast)
   Genes: BCAT3 or BCAT-2 or ATBCAT-5 Closed in the default model.